One subsystem of AGORA2 Helicobacter pylori HP260AFi, a genome-scale metabolic model of Helicobacter pylori HP260AFi, version 2.01: 26 reactions and 32 genes.
Reactions are grouped by the subsystem they have in other AGORA2 strains.

1. 1-Pyrroline-4-hydroxy-2-carboxylate aminohydrolase (decyclizing), EC 3.5.4.22
   1-Pyrroline-4-hydroxy-2-carboxylate + H2O + H+ <=> 2,5-Dioxopentanoate + Ammonium  (cytoplasm)
   Genes: HMPREF1448_RS06100

2. 5-deoxyadenosine nuclosidase
   5-Deoxyadenosine + H2O => 5-deoxyribose + Adenine  (cytoplasm)

3. N-acetylornithine carbamoyltransferase, EC 2.1.3.9
   N(2)-acetyl-L-ornithine + Carbamoyl phosphate => N-Acetyl-L-citrulline + phosphate  (cytoplasm)
   Genes: WP_001952263.1 or HMPREF1448_RS07580

4. Adenosylmethionine Decarboxylase, EC 4.1.1.50
   S-Adenosyl-L-methionine + H+ => S-Adenosylmethioninamine + CO2  (cytoplasm)

5. amidase, EC 3.5.1.4
   4-Guanidinobutanamide + H2O => 4-Guanidinobutanoate + Ammonium  (cytoplasm)
   Genes: HMPREF1448_RS07285

6. L-Arginine:glycine amidinotransferase
   4-Aminobutanoate + L-arginine <=> 4-Guanidinobutanoate + Ornithine  (cytoplasm)
   Genes: WP_001952013.1 or HMPREF1448_RS06155

7. ornithine transaminase, EC 2.6.1.13
   2-Oxoglutarate + Ornithine => L-Glutamate 5-semialdehyde + L-glutamate  (cytoplasm)

8. amidase, EC 3.5.1.4
   H2O + 2-Phenylacetamide => Ammonium + phenylacetate  (cytoplasm)
   Genes: HMPREF1448_RS07285

9. amidase, EC 3.5.1.4
   Acetamide + H2O => Acetate + Ammonium  (cytoplasm)
   Genes: HMPREF1448_RS07285

10. amidase, EC 3.5.1.4
   Acrylamide + H2O => acrylate + Ammonium  (cytoplasm)
   Genes: HMPREF1448_RS07285

11. arginine decarboxylase, EC 4.1.1.19
   L-arginine + H+ => agmatinium(2+) + CO2  (cytoplasm)
   Genes: HMPREF1448_RS06020 or WP_001952783.1

12. Agmantine deiminase, EC 3.5.3.12
   agmatinium(2+) + H2O => N-Carbamoylputrescine + Ammonium  (cytoplasm)
   Genes: HMPREF1448_RS04155

13. Creatinine iminohydrolase
   creatinine + H2O + H+ <=> N-Methylhydantoin + Ammonium  (cytoplasm)
   Genes: HMPREF1448_RS04435 or HMPREF1448_RS04425 or WP_001935876.1

14. L-Erythro-4-Hydroxyglutamate:2-Oxoglutarate Aminotransferase, EC 2.6.1.1
   2-Oxoglutarate + erythro-4-hydroxy-L-glutamate(1-) => 4-hydroxy-2-oxoglutarate(2-) + L-glutamate  (cytoplasm)
   Genes: WP_001951891.1 or HMPREF1448_RS05560

15. 2-dehydro-3-deoxy-phosphogluconate aldolase, EC 4.1.2.14
   4-hydroxy-2-oxoglutarate(2-) <=> glyoxylate + Pyruvate  (cytoplasm)
   Genes: (HMPREF1448_RS09715 and HMPREF1448_RS09715) or HMPREF1448_RS09715

16. gamma-glutamyl-gamma aminobutyric acid dehydrogenase, EC 1.2.1.-
   gamma-glutamyl-gamma-butyraldehyde + H2O + NADP+ <=> gamma-glutamyl-gamma aminobutyric acid + 2 H+ + NADPH  (cytoplasm)
   Genes: WP_001952364.1 or HMPREF1448_RS03410

17. Gamma-glutamyl-gamma aminobutyric acid dehydrogenase, NAD, EC 1.2.1.-
   gamma-glutamyl-gamma-butyraldehyde + H2O + NAD+ <=> gamma-glutamyl-gamma aminobutyric acid + 2 H+ + NADH  (cytoplasm)
   Genes: WP_001952364.1 or HMPREF1448_RS03410

18. Glutathionylspermidine synthetase, EC 6.3.1.8
   ATP + Reduced glutathione + Spermidine => ADP + Glutathionylspermidine + H+ + phosphate  (cytoplasm)
   Genes: WP_001952351.1

19. methylthioadenosine nucleosidase, EC 3.2.2.16
   5-Methylthioadenosine + H2O => 5-Methylthio-D-ribose + Adenine  (cytoplasm)

20. L-ProlineNADP+ 5-oxidoreductase, EC 1.5.1.2
   NADP+ + L-proline <=> 1-Pyrroline-5-carboxylate + 2 H+ + NADPH  (cytoplasm)
   Genes: HMPREF1448_RS09375 or WP_001952514.1

21. L-ProlineNAD+ 5-Oxidoreductase, EC 1.5.1.2, 1.5.99.8
   NAD+ + L-proline => 1-Pyrroline-5-carboxylate + 2 H+ + NADH  (cytoplasm)
   Genes: HMPREF1448_RS09375 or WP_001952514.1

22. Proline Dehydrogenase, EC 1.5.-.-, 1.5.99.8
   FAD + L-proline => 1-Pyrroline-5-carboxylate + FADH2 + H+  (cytoplasm)
   Genes: HMPREF1448_RS04120

23. Proline dehydrogenase (trans-4-Hydroxy-L-proline), EC 1.5.99.8
   trans-4-hydroxy-L-proline + FAD <=> L-1-Pyrroline-3-hydroxy-5-carboxylate + FADH2 + H+  (cytoplasm)
   Genes: HMPREF1448_RS04120

24. Spermidine:putrescine 4-aminobutyltransferase
   Putrescine + Spermidine <=> trimethylenediaminium + Homospermidine  (cytoplasm)
   Genes: WP_025448730.1

25. Putrescine:putrescine 4-aminobutyltransferase (ammonia-forming)
   2 Putrescine <=> Homospermidine + Ammonium  (cytoplasm)
   Genes: WP_025448730.1

26. urease, EC 3.5.1.5
   H2O + 2 H+ + Urea => CO2 + 2 Ammonium  (cytoplasm)
   Genes: (HMPREF1448_RS04030 and HMPREF1448_RS04030 and HMPREF1448_RS04035) or ((HMPREF1448_RS04050 or WP_033589006.1) and HMPREF1448_RS04060 and (HMPREF1448_RS04055 or WP_000238762.1) and (WP_000583026.1 or HMPREF1448_RS04045)) or HMPREF1448_RS08795

Genes: HMPREF1448_RS06100, WP_001952263.1, HMPREF1448_RS07580, HMPREF1448_RS04155, HMPREF1448_RS07285, WP_001952013.1, HMPREF1448_RS06155, HMPREF1448_RS06020, WP_001952783.1, HMPREF1448_RS04435, HMPREF1448_RS04425, WP_001935876.1, HMPREF1448_RS09715, WP_001951891.1, HMPREF1448_RS05560, WP_001952364.1, HMPREF1448_RS03410, WP_001952351.1, HMPREF1448_RS09375, WP_001952514.1, HMPREF1448_RS04120, WP_025448730.1, HMPREF1448_RS04030, HMPREF1448_RS04035, HMPREF1448_RS04050, WP_033589006.1, HMPREF1448_RS04060, HMPREF1448_RS04055, WP_000238762.1, WP_000583026.1, HMPREF1448_RS04045, HMPREF1448_RS08795

Subsystem: Arginine and proline metabolism